One subsystem of gapfilled_cpd15432_c0 (C-CoMP-STC/GEM-mit1002), a genome-scale metabolic model of an organism or community that the file does not name: 21 reactions and 14 genes.
The model file names no subsystems; reactions are grouped by the subsystem or pathway that their identifiers have in BiGG, VMH, KEGG or MetaCyc, so a group may be only a fragment of its pathway.

1. ATP:D-ribose 5-phosphotransferase, EC 2.7.1.15
   ATP + D-Ribose => ADP + H+ + ribose-5-phosphate  (cytosol)
   Genes: 2885

2. D-ribose-5-phosphate aldose-ketose-isomerase, EC 5.3.1.6
   ribose-5-phosphate <=> D-Ribulose5-phosphate  (cytosol)
   Genes: 2889

3. D-Ribulose-5-phosphate 3-epimerase, EC 5.1.3.1
   D-Ribulose5-phosphate <=> D-Xylulose5-phosphate  (cytosol)
   Genes: 425

4. Sedoheptulose-7-phosphate:D-glyceraldehyde-3-phosphate glycolaldehyde transferase, EC 2.2.1.1
   Glyceraldehyde3-phosphate + Sedoheptulose7-phosphate <=> ribose-5-phosphate + D-Xylulose5-phosphate  (cytosol)
   Genes: 839

5. ATP:D-ribose-5-phosphate diphosphotransferase, EC 2.7.6.1
   ATP + ribose-5-phosphate <=> AMP + H+ + PRPP  (cytosol)
   Genes: 1447 or 1448

6. D-Ribose 1,5-phosphomutase, EC 5.4.2.2, 5.4.2.7
   Ribose 1-phosphate <=> ribose-5-phosphate  (cytosol)

7. D-ribose-5-phosphate aldose-ketose-isomerase, EC 5.3.1.6
   alpha-D-Ribose 5-phosphate <=> D-Ribulose5-phosphate  (cytosol)

8. D-arabino-hex-3-ulose-6-phosphate formaldehyde-lyase (D-ribulose-5-phosphate-forming), EC 4.1.2.43
   Formaldehyde + D-Ribulose5-phosphate <=> D-arabino-6-Phospho-hex-3-ulose  (cytosol)

9. D-arabino-hex-3-ulose-6-phosphate isomerase, EC 5.3.1.27
   D-arabino-6-Phospho-hex-3-ulose <=> 6-O-phosphonato-beta-D-fructofuranose  (cytosol)

10. TRANSALDOL-RXN, EC 2.2.1.2
   Glyceraldehyde3-phosphate + Sedoheptulose7-phosphate <=> D-Erythrose4-phosphate + 6-O-phosphonato-beta-D-fructofuranose  (cytosol)

11. sedoheptulose-7-phosphate:D-glyceraldehyde-3-phosphate glyceronetransferase, EC 2.2.1.2
   Glyceraldehyde3-phosphate + Sedoheptulose7-phosphate <=> D-fructose-6-phosphate + D-Erythrose4-phosphate  (cytosol)
   Genes: 2976

12. Deoxyribokinase, EC 2.7.1.15
   ADP + H+ + deoxyribose-5-phosphate <=> ATP + Thyminose  (cytosol)
   Genes: 2885

13. beta-D-Glucose-6-phosphate:NADP+ 1-oxoreductase, EC 1.1.1.49
   NADP + beta-D-Glucose 6-phosphate <=> NADPH + H+ + 6-phospho-D-glucono-1-5-lactone  (cytosol)

14. 6-Phospho-D-glucono-1,5-lactone lactonohydrolase, EC 3.1.1.31
   H2O + 6-phospho-D-glucono-1-5-lactone => H+ + 6-Phospho-D-gluconate  (cytosol)
   Genes: 2323

15. 6-Phospho-D-gluconate hydro-lyase(2-dehydro-3-deoxy-6-phospho-D-gluconate-forming), EC 4.2.1.12
   6-Phospho-D-gluconate => H2O + 2-Keto-3-deoxy-6-phosphogluconate  (cytosol)
   Genes: 2322

16. 2-dehydro-3-deoxy-D-gluconate-6-phosphate D-glyceraldehyde-3-phosphate-lyase, EC 4.1.2.-, 4.1.2.14
   2-Keto-3-deoxy-6-phosphogluconate <=> Pyruvate + Glyceraldehyde3-phosphate  (cytosol)
   Genes: 2320 or 2349

17. 6-Phospho-D-gluconate:NADP+ 2-oxidoreductase (decarboxylating), EC 1.1.1.351, 1.1.1.44
   NADP + 6-Phospho-D-gluconate => NADPH + CO2 + D-Ribulose5-phosphate  (cytosol)
   Genes: 2314

18. 6-Phospho-D-gluconate hydro-lyase(2-dehydro-3-deoxy-6-phospho-D-gluconate-forming), EC 4.2.1.12
   6-Phospho-D-gluconate => H2O + 2-Dehydro-3-deoxy-D-galactonate 6-phosphate  (cytosol)
   Genes: 2322

19. ATP:D-Gluconate 6-phosphotransferase, EC 2.7.1.12
   ATP + GLCN <=> ADP + H+ + 6-Phospho-D-gluconate  (cytosol)

20. D-gluconate hydro-lyase (2-dehydro-3-deoxy-D-gluconate-forming), EC 4.2.1.140, 4.2.1.39
   GLCN => H2O + 2-keto-3-deoxygluconate  (cytosol)

21. ATP:2-dehydro-3-deoxy-D-gluconate 6-phosphotransferase, EC 2.7.1.178, 2.7.1.45
   ATP + 2-keto-3-deoxygluconate => ADP + H+ + 2-Keto-3-deoxy-6-phosphogluconate  (cytosol)
   Genes: 3194 or 2350

Subsystem: Pentose phosphate pathway